A KEGG organism pathway
Organism: Rahnella aceris ZF458 (Prokaryotes > Bacteria > Enterobacteria > Rahnella)
Genes are placed on KEGG's reference pathway by orthology. The organism may not use every step.

Reaction sequence 1:
Step 1: Pyruvate + Thiamin diphosphate => 2-(alpha-Hydroxyethyl)thiamine diphosphate. Pyruvate + Thiamin diphosphate <=> 2-(alpha-Hydroxyethyl)thiamine diphosphate + CO2 (R00014, EC 1.2.4.1). Catalysed by pyruvate dehydrogenase E1 component: aceE (JHW33_12730).
Step 2: 2-(alpha-Hydroxyethyl)thiamine diphosphate + Enzyme N6-(lipoyl)lysine <=> [Dihydrolipoyllysine-residue acetyltransferase] S-acetyldihydrolipoyllysine + Thiamin diphosphate (R03270, EC 1.2.4.1). Catalysed by pyruvate dehydrogenase E1 component: aceE.
Step 3: [Dihydrolipoyllysine-residue acetyltransferase] S-acetyldihydrolipoyllysine <=> Acetyl-CoA + Enzyme N6-(dihydrolipoyl)lysine. Acetyl-CoA + Enzyme N6-(dihydrolipoyl)lysine <=> CoA + [Dihydrolipoyllysine-residue acetyltransferase] S-acetyldihydrolipoyllysine (R02569, EC 2.3.1.12). Catalysed by pyruvate dehydrogenase E2 component (dihydrolipoyllysine-residue acetyltransferase): aceF (JHW33_12725).
Alternative to steps 1-3: Pyruvate => Acetyl-CoA. Pyruvate + CoA + NAD+ <=> Acetyl-CoA + CO2 + NADH + H+ (R00209, EC 1.2.1.104). Catalysed by pyruvate dehydrogenase E1 component: aceE; dihydrolipoyl dehydrogenase: lpdA (JHW33_12720); pyruvate dehydrogenase E2 component (dihydrolipoyllysine-residue acetyltransferase): aceF. Alternatively: 2 Reduced ferredoxin + Acetyl-CoA + CO2 + 2 H+ <=> 2 Oxidized ferredoxin + Pyruvate + CoA (R01196, EC 1.2.7.1). Catalysed by pyruvate-ferredoxin/flavodoxin oxidoreductase: nifJ (JHW33_06430), nifJ (JHW33_22755). Alternatively: Pyruvate + CoA + Oxidized flavodoxin <=> Acetyl-CoA + CO2 + Reduced flavodoxin (R10866, EC 1.2.8.1). Catalysed by pyruvate-ferredoxin/flavodoxin oxidoreductase: nifJ.
Step 4: Enzyme N6-(dihydrolipoyl)lysine <=> Enzyme N6-(lipoyl)lysine. Enzyme N6-(dihydrolipoyl)lysine + NAD+ <=> Enzyme N6-(lipoyl)lysine + NADH + H+ (R07618, EC 1.8.1.4). Catalysed by dihydrolipoyl dehydrogenase: lpdA.

Reaction sequence 2:
Step 1: Acetyl-CoA <=> Acetyl phosphate. Acetyl-CoA + Orthophosphate <=> CoA + Acetyl phosphate (R00230, EC 2.3.1.8). Catalysed by phosphate acetyltransferase: pta (JHW33_00765).
Step 2: Acetyl phosphate <=> Acetate. ATP + Acetate <=> ADP + Acetyl phosphate (R00315, EC 2.7.2.1). Catalysed by acetate kinase: ackA (JHW33_00770).

Reaction sequence 3:
Step 1: Phosphoenolpyruvate + CO2 => Oxaloacetate. Orthophosphate + Oxaloacetate <=> H2O + Phosphoenolpyruvate + CO2 (R00345, EC 4.1.1.31). Catalysed by phosphoenolpyruvate carboxylase: ppc (JHW33_15915).
Step 2: Oxaloacetate <=> (S)-Malate. (S)-Malate + NAD+ <=> Oxaloacetate + NADH + H+ (R00342, EC 1.1.1.37). Catalysed by malate dehydrogenase: mdh (JHW33_18970).

Further reactions:
(S)-Malate <=> Pyruvate + CO2. (S)-Malate + NADP+ <=> Pyruvate + CO2 + NADPH + H+ (R00216, EC 1.1.1.40). Catalysed by malate dehydrogenase (oxaloacetate-decarboxylating)(NADP+): maeB (JHW33_22145).
Pyruvate <=> Phosphoenolpyruvate. ATP + Pyruvate + H2O <=> AMP + Phosphoenolpyruvate + Orthophosphate (R00199, EC 2.7.9.2). Catalysed by pyruvate, water dikinase: ppsA (JHW33_07995).
Phosphoenolpyruvate => Pyruvate. ATP + Pyruvate <=> ADP + Phosphoenolpyruvate (R00200, EC 2.7.1.40). Catalysed by pyruvate kinase: pyk (JHW33_06780), pykF (JHW33_07925).
Acetyl phosphate => Acetate. Acetyl phosphate + H2O <=> Acetate + Orthophosphate (R00317, EC 3.6.1.7). Catalysed by acylphosphatase: yccX (JHW33_02050).
Acetyl-CoA + Formate <=> Pyruvate. Acetyl-CoA + Formate <=> CoA + Pyruvate (R00212, EC 2.3.1.54). Catalysed by formate C-acetyltransferase: pflB (JHW33_01760).
Acetate <=> Acetyl adenylate. ATP + Acetate <=> Diphosphate + Acetyl adenylate (R00316, EC 6.2.1.1). Catalysed by acetyl-CoA synthetase: acs (JHW33_18565).
Acetyl adenylate <=> Acetyl-CoA. Acetyl adenylate + CoA <=> AMP + Acetyl-CoA (R00236, EC 6.2.1.1). Catalysed by acetyl-CoA synthetase: acs.
Acetyl-CoA => (R)-2-Hydroxybutane-1,2,4-tricarboxylate. Acetyl-CoA + H2O + 2-Oxoglutarate <=> (R)-2-Hydroxybutane-1,2,4-tricarboxylate + CoA (R00271, EC 2.3.3.14). Catalysed by homocitrate synthase NifV: nifV (JHW33_22800).
Acetyl-CoA => (S)-Malate. (S)-Malate + CoA <=> Acetyl-CoA + H2O + Glyoxylate (R00472, EC 2.3.3.9). Catalysed by malate synthase: aceB (JHW33_14905).
(S)-Malate <=> Pyruvate. (S)-Malate + NAD+ <=> Pyruvate + CO2 + NADH + H+ (R00214, EC 1.1.1.38). Catalysed by malate dehydrogenase (oxaloacetate-decarboxylating): JHW33_24440, JHW33_01560.
Pyruvate => Acetate. Pyruvate + Ubiquinone + H2O <=> Acetate + Ubiquinol + CO2 (R03145, EC 1.2.5.1). Catalysed by pyruvate dehydrogenase (quinone): poxB (JHW33_01625).
Acetyl-CoA => Malonyl-CoA. ATP + Acetyl-CoA + HCO3- <=> ADP + Orthophosphate + Malonyl-CoA (R00742, EC 6.4.1.2). Catalysed by acetyl-CoA carboxylase, biotin carboxylase subunit: accC (JHW33_14425); acetyl-CoA carboxylase carboxyl transferase subunit alpha: accA (JHW33_21080); acetyl-CoA carboxylase carboxyl transferase subunit beta: accD (JHW33_00660); acetyl-CoA carboxylase biotin carboxyl carrier protein: accB (JHW33_14420).
Acetyl-CoA => alpha-Isopropylmalate. alpha-Isopropylmalate + CoA <=> Acetyl-CoA + 3-Methyl-2-oxobutanoic acid + H2O (R01213, EC 2.3.3.13). Catalysed by 2-isopropylmalate synthase: leuA (JHW33_09235), leuA (JHW33_12935).
Pyruvate <=> (R)-Lactate. (R)-Lactate + Quinone <=> Pyruvate + Hydroquinone (R11591, EC 1.1.5.12). Catalysed by D-lactate dehydrogenase (quinone): dld (JHW33_09550).
(R)-Lactate <=> Pyruvate. (R)-Lactate + NAD+ <=> Pyruvate + NADH + H+ (R00704, EC 1.1.1.28). Catalysed by D-lactate dehydrogenase (quinone): dld; D-lactate dehydrogenase: JHW33_06390.
Oxaloacetate <=> Phosphoenolpyruvate. ATP + Oxaloacetate <=> ADP + Phosphoenolpyruvate + CO2 (R00341, EC 4.1.1.49). Catalysed by phosphoenolpyruvate carboxykinase (ATP): pckA (JHW33_17880).
Phosphoenolpyruvate => Pyruvate. Nucleoside triphosphate + Pyruvate <=> NDP + Phosphoenolpyruvate (R02320, EC 2.7.1.40). Catalysed by pyruvate kinase: pyk, pykF.
(S)-Malate <=> Fumarate. (S)-Malate <=> Fumarate + H2O (R01082, EC 4.2.1.2). Catalysed by fumarate hydratase, class I: JHW33_24430; fumarate hydratase, class II: fumC (JHW33_05805).
Fumarate => Succinate. Quinone + Succinate <=> Hydroquinone + Fumarate (R02164, EC 1.3.5.1). Catalysed by succinate dehydrogenase flavoprotein subunit: frdA (JHW33_18705); succinate dehydrogenase iron-sulfur subunit: JHW33_18700; succinate dehydrogenase subunit C: frdC (JHW33_18695); succinate dehydrogenase subunit D: frdD (JHW33_18690).
(S)-Malate <=> Oxaloacetate. (S)-Malate + FAD <=> Oxaloacetate + FADH2 (R01257, EC 1.1.5.4). Catalysed by malate dehydrogenase (quinone): JHW33_17250, mqo (JHW33_17300).
(S)-Lactate => Pyruvate. (S)-Lactate + 2 Ferricytochrome c <=> Pyruvate + 2 Ferrocytochrome c + 2 H+ (R00196, EC 1.1.2.3). Catalysed by L-lactate dehydrogenase (cytochrome): lldD (JHW33_24945).
(S)-Lactate <=> Pyruvate. (S)-Lactate + NAD+ <=> Pyruvate + NADH + H+ (R00703, EC 1.1.1.27). Catalysed by L-lactate dehydrogenase: JHW33_10455.
Ethanol <=> Acetaldehyde. Ethanol + NADP+ <=> Acetaldehyde + NADPH + H+ (R00746, EC 1.1.1.2). Catalysed by alcohol/geraniol dehydrogenase (NADP+): JHW33_19820; alcohol dehydrogenase (NADP+): JHW33_05100.
Acetaldehyde <=> Acetyl-CoA. Acetaldehyde + CoA + NAD+ <=> Acetyl-CoA + NADH + H+ (R00228, EC 1.2.1.10). Catalysed by acetaldehyde dehydrogenase / alcohol dehydrogenase: adhE (JHW33_03965).
Acetaldehyde <=> Acetate. Acetaldehyde + NAD+ + H2O <=> Acetate + NADH + H+ (R00710, EC 1.2.1.3). Catalysed by aldehyde dehydrogenase (NAD+): JHW33_22670, JHW33_23105.
Acetaldehyde <=> Acetate. Acetaldehyde + NADP+ + H2O <=> Acetate + NADPH + H+ (R00711, EC 1.2.1.-). Catalysed by aldehyde dehydrogenase: JHW33_16870.
Ethanol <=> Acetaldehyde. Ethanol + NAD+ <=> Acetaldehyde + NADH + H+ (R00754, EC 1.1.1.1). Catalysed by S-(hydroxymethyl)glutathione dehydrogenase / alcohol dehydrogenase: JHW33_01510; acetaldehyde dehydrogenase / alcohol dehydrogenase: adhE; alcohol dehydrogenase: JHW33_24695.
(R)-S-Lactoylglutathione => (R)-Lactate. (R)-S-Lactoylglutathione + H2O <=> Glutathione + (R)-Lactate (R01736, EC 3.1.2.6). Catalysed by hydroxyacylglutathione hydrolase: gloB (JHW33_21300), JHW33_01880.
(R)-Lactaldehyde <=> Methylglyoxal. (R)-Lactaldehyde + NAD+ <=> Methylglyoxal + NADH + H+ (R02527, EC 1.1.1.79). Catalysed by glyoxylate/hydroxypyruvate reductase: ghrA (JHW33_02680).
Methylglyoxal => Pyruvate. Methylglyoxal + NAD+ + H2O <=> Pyruvate + NADH + H+ (R00203, EC 1.2.1.22). Catalysed by lactaldehyde dehydrogenase / glycolaldehyde dehydrogenase: aldA (JHW33_25335).
(S)-Lactaldehyde => (S)-Lactate. (S)-Lactaldehyde + NAD+ + H2O <=> (S)-Lactate + NADH + H+ (R01446, EC 1.2.1.22). Catalysed by lactaldehyde dehydrogenase / glycolaldehyde dehydrogenase: aldA.
(R)-S-Lactoylglutathione <=> Methylglyoxal. (R)-S-Lactoylglutathione <=> Glutathione + Methylglyoxal (R02530, EC 4.4.1.5). Catalysed by lactoylglutathione lyase: gloA (JHW33_07860).
Ethanol => Acetaldehyde. Ethanol + Ubiquinone <=> Acetaldehyde + Ubiquinol (R09479, EC 1.1.5.5). Catalysed by alcohol dehydrogenase (quinone), cytochrome c subunit: JHW33_23470.

Other genes on the map:
ghrB (JHW33_16695): glyoxylate/hydroxypyruvate reductase GhrB [K00090; EC 1.1.1.79, 1.1.1.81, 1.1.1.215]

Compounds on the reference map, across all species:
Pyruvate; Acetyl-CoA; Acetate; Oxaloacetate; Succinate; Formate; Thiamin diphosphate; Phosphoenolpyruvate; Malonyl-CoA; Acetaldehyde; Fumarate; (S)-Malate; (S)-Lactate; Acetyl phosphate; (R)-Lactate; Acetoacetyl-CoA; (S)-Lactaldehyde; Ethanol; Methylglyoxal; (R)-Lactaldehyde; (R)-2-Hydroxybutane-1,2,4-tricarboxylate; (R)-2-Ethylmalate; alpha-Isopropylmalate; Acetylenedicarboxylate; (R)-S-Lactoylglutathione; 2-Hydroxyethylenedicarboxylate; 2-(alpha-Hydroxyethyl)thiamine diphosphate; Acetyl adenylate; 2-Propylmalate; Enzyme N6-(lipoyl)lysine; Enzyme N6-(dihydrolipoyl)lysine; [Dihydrolipoyllysine-residue acetyltransferase] S-acetyldihydrolipoyllysine

Name of this pathway: Pyruvate metabolism - Rahnella aceris ZF458
KEGG pathway race00620
Class: Metabolism > Carbohydrate metabolism

Modules complete in this genome:
Phosphate acetyltransferase-acetate kinase pathway, acetyl-CoA => acetate (M00579)
CAM (Crassulacean acid metabolism), dark (M00168)
Pyruvate oxidation, pyruvate => acetyl-CoA (M00307)

Related pathways:
Glycolysis / Gluconeogenesis; Citrate cycle (TCA cycle); Fatty acid biosynthesis; Alanine, aspartate and glutamate metabolism; Glycine, serine and threonine metabolism; Valine, leucine and isoleucine biosynthesis; Lysine biosynthesis; Glyoxylate and dicarboxylate metabolism; Propanoate metabolism; Butanoate metabolism; Nicotinate and nicotinamide metabolism
